Pyruvate metabolism in Salmonella enterica subsp enterica serovar Newport str CVM N18486
Subsystem of AGORA2 Salmonella enterica subsp enterica serovar Newport str CVM N18486, a genome-scale metabolic model of Salmonella enterica subsp enterica serovar Newport str CVM N18486, version 2.01. It holds 34 reactions and 65 genes.

- H2O + S-(2-Hydroxyacyl)glutathione <=> 2-Hydroxy carboxylate + Reduced glutathione in the cytosol. S-(2-Hydroxyacyl)glutathione hydrolase, encoded by WP_000286124.1.
- Reduced glutathione + methylglyoxal => (R)-S-lactoylglutathionate(1-) in the cytosol. Lactoylglutathione Lyase (EC 4.4.1.5), encoded by WP_001237787.1 or SEEN486_RS16500. Rhea 19072; KEGG R02530; MetaNetX MNXR100355.
- H2O + (R)-S-lactoylglutathionate(1-) => Reduced glutathione + H+ + D-lactate in the cytosol. Hydroxyacylglutathione Hydrolase (EC 3.1.2.6), encoded by (SEEN486_RS10700 or WP_001052773.1) or WP_000286124.1. Rhea 25248; KEGG R01736; MetaNetX MNXR100353.
- 2 Ferricytochrome c + D-lactate => 2 Ferrocytochrome C + 2 H+ + Pyruvate in the cytosol. D-Lactate dehydrogenase irreversible (EC 1.1.2.4, 1.1.2.5), encoded by WP_000095234.1 or SEEN486_RS20290 or SEEN486_RS17560. MetaNetX MNXR68632.
- 2-Oxobutanoate + H+ + Pyruvate => (S)-2-Aceto-2-hydroxybutanoate + CO2 in the cytosol. 2-aceto-2-hydroxybutanoate synthase (EC 2.2.1.6), encoded by WP_000168439.1. MetaNetX MNXR76182.
- Acetylenedicarboxylate + H2O + H+ <=> CO2 + Pyruvate in the cytosol. acetylenedicarboxylate carboxy-lyase (pyruvate-forming), encoded by WP_001173251.1.
- D-lactate + NAD+ <=> H+ + NADH + Pyruvate in the cytosol. D-Lactate Dehydrogenase (EC 1.1.1.28), encoded by (SEEN486_RS20290 or WP_000095234.1 or SEEN486_RS17560) or (SEEN486_RS17560 or SEEN486_RS20290 or WP_000095234.1). Rhea 16372; KEGG R00704; MetaNetX MNXR101037.
- CoA + Pyruvate => Acetyl-CoA + Formate in the cytosol. pyruvate formate lyase (EC 2.3.1.54), encoded by (SEEN486_RS06965 or SEEN486_RS02515 or SEEN486_RS14120 or SEEN486_RS13650) or (SEEN486_RS06970 or SEEN486_RS14105 or SEEN486_RS13655). MetaNetX MNXR4175.
- Acetaldehyde + CoA + NAD+ <=> Acetyl-CoA + H+ + NADH in the cytosol. acetaldehyde dehydrogenase (acetylating) (EC 1.2.1.10), encoded by SEEN486_RS21725 or SEEN486_RS18085. MetaNetX MNXR353.
- Acetyl-CoA + Carboxybiotin-carboxyl-carrier protein => Holocarboxylase (biotin covalent bound to Lys residue of apoC) + Malonyl-CoA in the cytosol. Acetyl-CoA:carbon-dioxide ligase (ADP-forming) (EC 6.4.1.2), encoded by SEEN486_RS10555 and SEEN486_RS21235. MetaNetX MNXR48676.
- Acetyl-CoA + CO2 + Reduced ferredoxin <=> CoA + Oxidized ferredoxin + H+ + Pyruvate in the cytosol. Pyruvate-flavodoxin oxidoreductase (EC 1.2.7.-) (EC 1.2.7.1), encoded by SEEN486_RS17580. MetaNetX MNXR84837.
- H2O + Pyruvate + Ubiquinone-8 => Acetate + CO2 + Ubiquinol-8 in the cytosol. pyruvate oxidase (EC 1.2.2.2), encoded by SEEN486_RS13930. MetaNetX MNXR55841.
- Acetate + ATP <=> Acetyl phosphate + ADP in the cytosol. acetate kinase (EC 2.7.2.1), encoded by (WP_000095689.1 or SEEN486_RS21085 or SEEN486_RS02520) or (SEEN486_RS02520 or WP_001001860.1 or WP_000120647.1). MetaNetX MNXR390.
- Acetyl phosphate + H2O => Acetate + H+ + phosphate in the cytosol. acylphosphatase (2) (EC 3.6.1.7), encoded by SEEN486_RS14710. MetaNetX MNXR461.
- Acetate + Diphosphate => Acetyl phosphate + phosphate in the cytosol. Pyrophosphate:acetate phosphotransferase, encoded by WP_000428751.1 or SEEN486_RS12105 or SEEN486_RS08690 or WP_000855337.1. MetaNetX MNXR8294.
- Acetyl-CoA + phosphate <=> Acetyl phosphate + CoA in the cytosol. phosphotransacetylase (EC 2.3.1.8), encoded by WP_000086692.1 or SEEN486_RS21090. MetaNetX MNXR4502.
- H+ + Pyruvate => Acetaldehyde + CO2 in the cytosol. pyruvate decarboxylase (EC 4.1.1.1), encoded by SEEN486_RS21435 or SEEN486_RS21435. MetaNetX MNXR4550.
- H+ + O2 + phosphate + Pyruvate => Acetyl phosphate + CO2 + Hydrogen peroxide in the cytosol. pyruvate oxidase (EC 1.2.3.3), encoded by WP_000815313.1. MetaNetX MNXR4372.
- D-lactate + Ubiquinone-8 => Pyruvate + Ubiquinol-8 in the cytosol. D-lactate dehydrogenase (EC 1.1.2.4), encoded by WP_000095234.1 or SEEN486_RS20290 or SEEN486_RS17560. MetaNetX MNXR69308.
- (3S)-citramalyl-CoA(5-) <=> H2O + itaconyl-CoA(5-) in the cytosol. L-Citramalyl-CoA hydro-lyase, encoded by SEEN486_RS05375.
- Aminoacetaldehyde + H2O + NAD+ <=> Glycine + 2 H+ + NADH in the cytosol. aldehyde dehydrogenase (aminoacetaldehyde, nad[c]) (EC 1.2.1.3), encoded by SEEN486_RS01945 or WP_001097680.1 or WP_000183994.1 or WP_000153505.1. MetaNetX MNXR27865.
- (R)-Acetoin <=> (S)-Acetoin in the cytosol. (R)-Acetoin racemase, encoded by WP_000816284.1 or SEEN486_RS03695 or SEEN486_RS06795.
- CO2 + NADH + Succinyl-CoA => 2-Oxoglutarate + CoA + NAD+ in the cytosol. 2-Oxogluterate synthase (EC 1.2.4.2, 1.8.1.4, 2.3.1.61), encoded by SEEN486_RS13120 or SEEN486_RS13125 or WP_000972963.1. MetaNetX MNXR595.
- D-Glyceraldehyde + H+ + NADH <=> Glycerol + NAD+ in the cytosol. alcohol dehydrogenase (glycerol) (EC 1.1.1.1), encoded by SEEN486_RS08790 or WP_000152553.1 or WP_000864924.1 or SEEN486_RS18085 or SEEN486_RS17160. MetaNetX MNXR68334.
- enol-Oxaloacetate <=> Acetylenedicarboxylate + H2O in the cytosol. 2-Hydroxyethylenedicarboxylate hydro-lyase, encoded by WP_001173251.1.
- H2O + (S)-lactaldehyde + NAD+ => 2 H+ + L-lactate + NADH in the cytosol. Lactaldehyde Dehydrogenase (EC 1.2.1.22), encoded by SEEN486_RS04640 or SEEN486_RS06400. Rhea 14280; KEGG R01446; MetaNetX MNXR101018.
- L-lactate => Acetaldehyde + Formate in the cytosol. S lactate acetaldehyde lyase formate forming, encoded by SEEN486_RS09200.
- 2 Ferricytochrome c + L-lactate => 2 Ferrocytochrome C + 2 H+ + Pyruvate in the cytosol. L-Lactate dehydrogenase, irreversible, encoded by SEEN486_RS04710.
- L-lactate + Ubiquinone-8 => Pyruvate + Ubiquinol-8 in the cytosol. L-Lactate dehydrogenase (ubiquinone) (EC 1.1.2.3), encoded by SEEN486_RS04710. MetaNetX MNXR55668.
- L-lactate + Menaquinone 8 => Menaquinol 8 + Pyruvate in the cytosol. L-Lactate dehydrogenase (menaquinone) (EC 1.1.2.3), encoded by SEEN486_RS04710. MetaNetX MNXR69304.
- glycolaldehyde + H+ + NADH <=> 1,2-Ethanediol + NAD+ in the cytosol. Lactaldehyde reductase (glycolaldehyde), encoded by SEEN486_RS01110 or WP_000013570.1 or WP_000009249.1. MetaNetX MNXR14888.
- L-malate + NADP+ => CO2 + NADPH + Pyruvate in the cytosol. Malic Enzyme (NADP) (EC 1.1.1.40), encoded by SEEN486_RS21765 or WP_000344299.1. Rhea 18256; KEGG R00216; MetaNetX MNXR101443.
- Dihydroxyacetone phosphate => methylglyoxal + phosphate in the cytosol. Methylglyoxal Synthase (EC 4.2.3.3), encoded by WP_000424187.1 or SEEN486_RS14675. Rhea 17940; KEGG R01016; MetaNetX MNXR101551.
- CO2 + H2O + Phosphoenolpyruvate => H+ + Oxaloacetate + phosphate in the cytosol. phosphoenolpyruvate carboxylase (EC 4.1.1.31), encoded by SEEN486_RS06990 or WP_001005548.1.

Genes: WP_000286124.1, SEEN486_RS05375, SEEN486_RS01945, WP_001097680.1, WP_000183994.1, WP_000153505.1, SEEN486_RS21725, SEEN486_RS18085, SEEN486_RS10555, SEEN486_RS21235, WP_000168439.1, WP_000095689.1, SEEN486_RS21085, SEEN486_RS02520, WP_001001860.1, WP_000120647.1, WP_001173251.1, WP_000816284.1, SEEN486_RS03695, SEEN486_RS06795, SEEN486_RS14710, SEEN486_RS13120, SEEN486_RS13125, WP_000972963.1, SEEN486_RS08790, WP_000152553.1, WP_000864924.1, SEEN486_RS17160, WP_000095234.1, SEEN486_RS20290, SEEN486_RS17560, SEEN486_RS10700, WP_001052773.1, SEEN486_RS09200, SEEN486_RS04640, SEEN486_RS06400, SEEN486_RS01110, WP_000013570.1, WP_000009249.1, WP_001237787.1, SEEN486_RS16500, SEEN486_RS04710, SEEN486_RS21765, WP_000344299.1, WP_000424187.1, SEEN486_RS14675, SEEN486_RS06965, SEEN486_RS02515, SEEN486_RS14120, SEEN486_RS13650, SEEN486_RS06970, SEEN486_RS14105, SEEN486_RS13655, SEEN486_RS17580, SEEN486_RS13930, SEEN486_RS06990, WP_001005548.1, WP_000428751.1, SEEN486_RS12105, SEEN486_RS08690, WP_000855337.1, WP_000086692.1, SEEN486_RS21090, SEEN486_RS21435, WP_000815313.1